Transport, Inner Membrane in an organism or community that the file does not name
Subsystem of GCF_009874195.1 (pascalaldo/bigg_models_data), a genome-scale metabolic model of an organism or community that the file does not name. It holds 54 reactions and 61 genes.
The model file names no subsystems; reactions are grouped by the subsystem or pathway that their identifiers have in BiGG, VMH, KEGG or MetaCyc, so a group may be only a fragment of its pathway.

1. 1,2 diacylglycerol transport via flipping (periplasm to cytoplasm, n-C16:0)
   1,2-Diacyl-sn-glycerol (dihexadecanoyl, n-C16:0) [periplasm] => 1,2-Diacyl-sn-glycerol (dihexadecanoyl, n-C16:0) [cytosol]

2. Acetaldehyde reversible transport (periplasm)
   Acetaldehyde [periplasm] <=> Acetaldehyde [cytosol]
   Genes: none (spontaneous)

3. Adenine transport via proton symport (reversible) (periplasm)
   Adenine [periplasm] + H+ [periplasm] => Adenine [cytosol] + H+ [cytosol]
   Genes: CLOINNGCF_009874195_18785

4. AEP transport via ABC system periplasm
   2-Aminoethylphosphonate [periplasm] + ATP [cytosol] + H2O [cytosol] => 2-Aminoethylphosphonate [cytosol] + ADP [cytosol] + H+ [cytosol] + Phosphate [cytosol]
   Genes: CLOINNGCF_009874195_03580 or (CLOINNGCF_009874195_17645 and CLOINNGCF_009874195_19200 and CLOINNGCF_009874195_19205)

5. Quorum signal AI-2 exporter
   (2R,4S)-2-methyl-2,3,3,4-tetrahydroxytetrahydrofuran [cytosol] => (2R,4S)-2-methyl-2,3,3,4-tetrahydroxytetrahydrofuran [periplasm]
   Genes: CLOINNGCF_009874195_19095

6. D-alanyl-D-alanine (DalaDala) transport via ABC system (periplasm)
   D-Alanyl-D-alanine [periplasm] + ATP [cytosol] + H2O [cytosol] => ADP [cytosol] + D-Alanyl-D-alanine [cytosol] + H+ [cytosol] + Phosphate [cytosol]
   Genes: CLOINNGCF_009874195_14995 or CLOINNGCF_009874195_15000 or (CLOINNGCF_009874195_14995 and CLOINNGCF_009874195_15000)

7. L-aspartate transport via ABC system (periplasm), EC 3.6.3.21
   L-Aspartate [periplasm] + ATP [cytosol] + H2O [cytosol] => ADP [cytosol] + L-Aspartate [cytosol] + H+ [cytosol] + Phosphate [cytosol]
   Genes: CLOINNGCF_009874195_03665

8. Succinate:aspartate antiporter (periplasm)
   L-Aspartate [periplasm] + Succinate [cytosol] <=> L-Aspartate [cytosol] + Succinate [periplasm]
   Genes: CLOINNGCF_009874195_16050

9. Succinate:fumarate antiporter (periplasm)
   Fumarate [periplasm] + Succinate [cytosol] <=> Fumarate [cytosol] + Succinate [periplasm]
   Genes: CLOINNGCF_009874195_16050

10. Succinate:malate antiporter (periplasm)
   L-Malate [periplasm] + Succinate [cytosol] <=> L-Malate [cytosol] + Succinate [periplasm]
   Genes: CLOINNGCF_009874195_16050

11. Calcium transport via ABC system (periplasm), EC 3.6.3.8
   ATP [cytosol] + Calcium [periplasm] + H2O [cytosol] => ADP [cytosol] + Calcium [cytosol] + H+ [cytosol] + Phosphate [cytosol]
   Genes: CLOINNGCF_009874195_10950

12. Cellobiose transport via PEPPyr PTS
   Cellobiose [extracellular space] + Phosphoenolpyruvate [cytosol] => 6-Phospho-beta-D-glucosyl-(1,4)-D-glucose [cytosol] + Pyruvate [cytosol]
   Genes: CLOINNGCF_009874195_14385 or CLOINNGCF_009874195_18045 or (CLOINNGCF_009874195_01285 and CLOINNGCF_009874195_01295) or (CLOINNGCF_009874195_11915 and CLOINNGCF_009874195_15025) or (CLOINNGCF_009874195_03600 and CLOINNGCF_009874195_11915 and CLOINNGCF_009874195_15025) or (CLOINNGCF_009874195_11915 and CLOINNGCF_009874195_14335 and CLOINNGCF_009874195_15025) or (CLOINNGCF_009874195_01295 and CLOINNGCF_009874195_11915 and CLOINNGCF_009874195_13320 and CLOINNGCF_009874195_14335 and CLOINNGCF_009874195_15025) or (CLOINNGCF_009874195_11915 and CLOINNGCF_009874195_14330 and CLOINNGCF_009874195_14335 and CLOINNGCF_009874195_15025 and CLOINNGCF_009874195_18040)

13. CO2 transporter via diffusion (periplasm)
   CO2 [periplasm] <=> CO2 [cytosol]
   Genes: none (spontaneous)

14. Co transport via diffusion (periplasm to cytosol)
   Carbon monoxide [periplasm] <=> Carbon monoxide [cytosol]
   Genes: none (spontaneous)

15. D-alanine transport via ABC peptide transporter
   D-Alanine [periplasm] + ATP [cytosol] + H2O [cytosol] => ADP [cytosol] + D-Alanine [cytosol] + H+ [cytosol] + Phosphate [cytosol]
   Genes: CLOINNGCF_009874195_00410

16. Ethanol reversible transport via diffusion (periplasm)
   Ethanol [periplasm] <=> Ethanol [cytosol]
   Genes: none (spontaneous)

17. FAD transporter, periplasm
   FAD [cytosol] => FAD [periplasm]
   Genes: CLOINNGCF_009874195_16520

18. Formaldehyde transport via diffusion (periplasm)
   Formaldehyde [periplasm] <=> Formaldehyde [cytosol]
   Genes: none (spontaneous)

19. Iron (II) transport via ABC system (GTP) (periplasm)
   Fe2+ [periplasm] + GTP [cytosol] + H2O [cytosol] => Fe2+ [cytosol] + GDP [cytosol] + H+ [cytosol] + Phosphate [cytosol]
   Genes: CLOINNGCF_009874195_08470 or CLOINNGCF_009874195_14765

20. Iron (III) transport via ABC system (GTP) (periplasm)
   Iron (Fe3+) [periplasm] + GTP [cytosol] + H2O [cytosol] => Iron (Fe3+) [cytosol] + GDP [cytosol] + H+ [cytosol] + Phosphate [cytosol]
   Genes: CLOINNGCF_009874195_14765

21. FMN transporter, periplasm
   FMN C17H19N4O9P [cytosol] => FMN C17H19N4O9P [periplasm]
   Genes: CLOINNGCF_009874195_16520

22. Fructose transport via PEP:Pyr PTS (f6p generating) (periplasm)
   D-Fructose [periplasm] + Phosphoenolpyruvate [cytosol] => D-Fructose 6-phosphate [cytosol] + Pyruvate [cytosol]
   Genes: (CLOINNGCF_009874195_10200 and CLOINNGCF_009874195_17910) or (CLOINNGCF_009874195_16620 and CLOINNGCF_009874195_17910) or (CLOINNGCF_009874195_16620 and CLOINNGCF_009874195_19945)

23. D-fructose transport via PEP:Pyr PTS (periplasm)
   D-Fructose [periplasm] + Phosphoenolpyruvate [cytosol] => D-Fructose 1-phosphate [cytosol] + Pyruvate [cytosol]
   Genes: CLOINNGCF_009874195_00310

24. Fumarate transport via proton symport (3 H) (periplasm)
   Fumarate [periplasm] + 3 H+ [periplasm] => Fumarate [cytosol] + 3 H+ [cytosol]
   Genes: CLOINNGCF_009874195_16050

25. D-galactose transport via ABC system (periplasm), EC 3.6.3.17
   ATP [cytosol] + D-Galactose [periplasm] + H2O [cytosol] => ADP [cytosol] + D-Galactose [cytosol] + H+ [cytosol] + Phosphate [cytosol]
   Genes: CLOINNGCF_009874195_05305 or CLOINNGCF_009874195_05310 or (CLOINNGCF_009874195_05305 and CLOINNGCF_009874195_05310) or (CLOINNGCF_009874195_05305 and CLOINNGCF_009874195_08600)

26. D-glucose transport via ABC system (periplasm), EC 3.6.3.17
   ATP [cytosol] + D-Glucose [periplasm] + H2O [cytosol] => ADP [cytosol] + D-Glucose [cytosol] + H+ [cytosol] + Phosphate [cytosol]
   Genes: CLOINNGCF_009874195_05310 or CLOINNGCF_009874195_19205 or (CLOINNGCF_009874195_05305 and CLOINNGCF_009874195_05310) or (CLOINNGCF_009874195_05305 and CLOINNGCF_009874195_08600)

27. D-glucose transport via PEP:Pyr PTS (periplasm)
   D-Glucose [periplasm] + Phosphoenolpyruvate [cytosol] => D-Glucose 6-phosphate [cytosol] + Pyruvate [cytosol]
   Genes: CLOINNGCF_009874195_18330 or (CLOINNGCF_009874195_10200 and CLOINNGCF_009874195_17910) or (CLOINNGCF_009874195_16620 and CLOINNGCF_009874195_17910) or (CLOINNGCF_009874195_16620 and CLOINNGCF_009874195_19945)

28. Glycerol transport via channel (periplasm)
   Glycerol [cytosol] <=> Glycerol [periplasm]
   Genes: none (spontaneous)

29. Guanine transport in via proton symport (periplasm)
   Guanine [periplasm] + H+ [periplasm] => Guanine [cytosol] + H+ [cytosol]
   Genes: CLOINNGCF_009874195_03915

30. H2O transport via diffusion (periplasm)
   H2O [periplasm] <=> H2O [cytosol]
   Genes: none (spontaneous)

31. Hydrogen transport diffusion (periplasm)
   Hydrogen [periplasm] <=> Hydrogen [cytosol]
   Genes: none (spontaneous)

32. H+/K+ gastric/non-gastric P-ATPase and ABC ATPase (periplasm), EC 3.6.3.10, 3.6.3.12
   ATP [cytosol] + H2O [cytosol] + Potassium [periplasm] => ADP [cytosol] + H+ [periplasm] + Potassium [cytosol] + Phosphate [cytosol]
   Genes: CLOINNGCF_009874195_05865 and CLOINNGCF_009874195_05870

33. Hypoxanthine transport in via proton symport (periplasm)
   H+ [periplasm] + Hypoxanthine [periplasm] => H+ [cytosol] + Hypoxanthine [cytosol]
   Genes: CLOINNGCF_009874195_03915

34. 2-O-alpha-mannosyl-D-glycerate transport via PEP:Pyr PTS (periplasm)
   2(alpha-D-Mannosyl)-D-glycerate [periplasm] + Phosphoenolpyruvate [cytosol] => 2(alpha-D-Mannosyl-6-phosphate)-D-glycerate [cytosol] + Pyruvate [cytosol]
   Genes: CLOINNGCF_009874195_00320

35. Methanol reversible transport via diffusion (periplasm)
   Methanol [periplasm] <=> Methanol [cytosol]
   Genes: none (spontaneous)

36. Magnesium transport in via proton symport (periplasm)
   H+ [periplasm] + Magnesium [periplasm] => H+ [cytosol] + Magnesium [cytosol]
   Genes: CLOINNGCF_009874195_09570

37. Manganese transport in via permease (no H+)
   Manganese [cytosol] => Manganese [periplasm]
   Genes: CLOINNGCF_009874195_18505

38. Mannitol transport via PEP:Pyr PTS (periplasm)
   D-Mannitol [periplasm] + Phosphoenolpyruvate [cytosol] => D-Mannitol 1-phosphate [cytosol] + Pyruvate [cytosol]
   Genes: CLOINNGCF_009874195_14285 or (CLOINNGCF_009874195_10765 and CLOINNGCF_009874195_11170) or (CLOINNGCF_009874195_16320 and CLOINNGCF_009874195_16325)

39. Phosphatidate transport via ABC system (n-C16:0, periplasm)
   ATP [cytosol] + H2O [cytosol] + 1,2-dihexadecanoyl-sn-glycerol 3-phosphate [cytosol] => ADP [cytosol] + H+ [cytosol] + 1,2-dihexadecanoyl-sn-glycerol 3-phosphate [periplasm] + Phosphate [cytosol]
   Genes: CLOINNGCF_009874195_12880 or CLOINNGCF_009874195_15595 or CLOINNGCF_009874195_22045

40. Phosphatidylglycerol transport via ABC system (n-C16:0, periplasm)
   ATP [cytosol] + H2O [cytosol] + Phosphatidylglycerol (dihexadecanoyl, n-C16:0) [cytosol] => ADP [cytosol] + H+ [cytosol] + Phosphatidylglycerol (dihexadecanoyl, n-C16:0) [periplasm] + Phosphate [cytosol]
   Genes: CLOINNGCF_009874195_12880 or CLOINNGCF_009874195_15595 or CLOINNGCF_009874195_22045

41. Phosphatidylglycerophosphate transport via ABC system (n-C16:0, periplasm)
   ATP [cytosol] + H2O [cytosol] + Phosphatidylglycerophosphate (dihexadecanoyl, n-C16:0) [cytosol] => ADP [cytosol] + H+ [cytosol] + Phosphatidylglycerophosphate (dihexadecanoyl, n-C16:0) [periplasm] + Phosphate [cytosol]
   Genes: CLOINNGCF_009874195_12880 or CLOINNGCF_009874195_15595 or CLOINNGCF_009874195_22045

42. L-Prolinylglycine (Pro-Gly) transport via ABC system (periplasm)
   ATP [cytosol] + H2O [cytosol] + L-Prolinylglycine [periplasm] => ADP [cytosol] + H+ [cytosol] + Phosphate [cytosol] + L-Prolinylglycine [cytosol]
   Genes: CLOINNGCF_009874195_14995 or CLOINNGCF_009874195_15000 or (CLOINNGCF_009874195_14995 and CLOINNGCF_009874195_15000)

43. R 3 Hydroxy acid transport diffusion C101   periplasm
   3 Hydroxy 4Z decenic acid [periplasm] <=> 3 Hydroxy 4Z decenic acid [cytosol]

44. R 3 Hydroxy acid transport diffusion C120   periplasm
   3 Hydroxydodecanoic acid [periplasm] <=> 3 Hydroxydodecanoic acid [cytosol]

45. Chromate transport via ABC system (periplasm)
   ATP [cytosol] + Chromate [periplasm] + H2O [cytosol] => ADP [cytosol] + Chromate [cytosol] + H+ [cytosol] + Phosphate [cytosol]
   Genes: CLOINNGCF_009874195_11265 or CLOINNGCF_009874195_17640

46. Chromate transport out via proton antiport (cytoplasm to periplasm)
   Chromate [cytosol] + H+ [periplasm] => Chromate [periplasm] + H+ [cytosol]
   Genes: CLOINNGCF_009874195_17120

47. L-cysteine export via ABC system (cytoplasm to periplasm), EC 3.6.3.21
   ATP [cytosol] + L-Cysteine [cytosol] + H2O [cytosol] => ADP [cytosol] + L-Cysteine [periplasm] + H+ [cytosol] + Phosphate [cytosol]
   Genes: CLOINNGCF_009874195_08125

48. L-cysteine uptake via ABC system (periplasm), EC 3.6.3.21
   ATP [cytosol] + L-Cysteine [periplasm] + H2O [cytosol] => ADP [cytosol] + L-Cysteine [cytosol] + H+ [cytosol] + Phosphate [cytosol]
   Genes: CLOINNGCF_009874195_09905 or CLOINNGCF_009874195_18135

49. L-cysteine export via facilitated transport
   L-Cysteine [cytosol] => L-Cysteine [periplasm]
   Genes: CLOINNGCF_009874195_18860 or CLOINNGCF_009874195_20120

50. Glutathione export via ABC system (cytoplasm to periplasm)
   ATP [cytosol] + Reduced glutathione [cytosol] + H2O [cytosol] => ADP [cytosol] + Reduced glutathione [periplasm] + H+ [cytosol] + Phosphate [cytosol]
   Genes: CLOINNGCF_009874195_06000 or CLOINNGCF_009874195_08125

51. Reduced glutathione via ABC system (periplasm)
   ATP [cytosol] + Reduced glutathione [periplasm] + H2O [cytosol] => ADP [cytosol] + Reduced glutathione [cytosol] + H+ [cytosol] + Phosphate [cytosol]
   Genes: CLOINNGCF_009874195_15000

52. L-valine transport via ABC system (periplasm)
   ATP [cytosol] + H2O [cytosol] + L-Valine [periplasm] => ADP [cytosol] + H+ [cytosol] + Phosphate [cytosol] + L-Valine [cytosol]
   Genes: CLOINNGCF_009874195_00410 or CLOINNGCF_009874195_00415 or (CLOINNGCF_009874195_00410 and CLOINNGCF_009874195_00415) or (CLOINNGCF_009874195_00415 and CLOINNGCF_009874195_00425) or (CLOINNGCF_009874195_00410 and CLOINNGCF_009874195_00415 and CLOINNGCF_009874195_00425)

53. L-valine transport out via proton antiport (periplasm)
   H+ [periplasm] + L-Valine [cytosol] => H+ [cytosol] + L-Valine [periplasm]
   Genes: CLOINNGCF_009874195_10840

54. L-valine reversible transport via proton symport (periplasm)
   H+ [periplasm] + L-Valine [periplasm] => H+ [cytosol] + L-Valine [cytosol]
   Genes: CLOINNGCF_009874195_10840